1054460.4 (emmamglass/ProbioticsAndWomensHealth): Alanine, aspartate and glutamate metabolism
Organism: Streptococcus pseudopneumoniae IS7493
12 reactions and 16 genes.
The model file names no subsystems; reactions are grouped by the subsystem or pathway that their identifiers have in BiGG, VMH, KEGG or MetaCyc, so a group may be only a fragment of its pathway.
The model names genes by KEGG entries, such as std:SPPN_06665. These are probably homologs, not this organism's own genes.

1. (S)-1-Pyrroline-5-Carboxylate:Nad+ Oxidoreductase (rxn00503_c), EC 1.5.1.12
   1-Pyrroline-5-carboxylate + 2 H2O + NAD <-> NADH + L-Glutamate + H+  (cytosol)

2. Glutamate Dehydrogenase 2 (rxn27887_c), EC 1.4.1.3, 1.4.1.4
   L-Glutamate + H2O + NADP <-> NH3 + 2-Oxoglutarate + NADPH + H+  (cytosol)
   Genes: std:SPPN_06665 or poc:NCTC13071_01678

3. GOGAT (rxn27889_c), EC 1.4.1.13
   NADP + 2 L-Glutamate <-> NADPH + 2-Oxoglutarate + L-Glutamine + H+  (cytosol)
   Genes: poc:NCTC13071_01678

4. ALT (rxn38029_c), EC 2.6.1.2
   2-Oxoglutarate + L-Alanine <-> Pyruvate + L-Glutamate  (cytosol)
   Genes: std:SPPN_10240

5. Glucosamine--Fructose-6-Phosphate Aminotransferase (Isomerizing) (rxn32371_c), EC 2.6.1.16
   L-Glutamine + D-fructose-6-phosphate <-> D-Glucosamine phosphate + L-Glutamate  (cytosol)
   Genes: std:SPPN_02020 or lfb:C1X05_09295

6. Glutamate-Ammonia Ligase (rxn19836_c), EC 6.3.1.2
   ATP + NH3 + L-Glutamate -> ADP + Phosphate + L-Glutamine + H+  (cytosol)
   Genes: std:SPPN_02950

7. GLUN (rxn30680_c), EC 3.5.1.2, 3.5.1.38, 6.3.5.4
   H2O + L-Glutamine -> NH3 + L-Glutamate  (cytosol)
   Genes: std:SPPN_06335 or std:SPPN_06340 or haxi:HAALTHF_04080n

8. ARGSS (rxn27717_c), EC 6.3.4.5
   L-Aspartate + Citrulline + ATP -> L-Argininosuccinate + PPi + AMP + 2 H+  (cytosol)
   Genes: std:SPPN_01120

9. 2-(Nomega-L-arginino)succinate arginine-lyase (fumarate-forming) (rxn27716_c), EC 4.3.2.1
   L-Argininosuccinate <-> L-Arginine + Fumarate  (cytosol)
   Genes: sbf:JCM31447_02640 or std:SPPN_01125

10. ASNN (rxn30618_c), EC 3.5.1.1, 3.5.1.38
   L-Asparagine + H2O -> NH3 + L-Aspartate  (cytosol)
   Genes: lec:LGMK_02530 or std:SPPN_10265

11. L-Aspartate:ammonia ligase (AMP-forming) (rxn00340_c), EC 6.3.1.1, 6.3.5.4
   ATP + NH3 + L-Aspartate -> PPi + AMP + 2 H+ + L-Asparagine  (cytosol)
   Genes: std:SPPN_10115

12. L-Asparagine:2-oxo-acid aminotransferase (rxn05984_c), EC 2.6.1.14
   2-Oxo acid + L-Asparagine <-> 2-Oxosuccinamate + L-Amino acid  (cytosol)
   Genes: std:SPPN_07575